One subsystem of EMBL GEMs Coprobacter fastidiosus NSB1, a genome-scale metabolic model of Coprobacter fastidiosus NSB1: 3 reactions and 3 genes.
The model file names no subsystems; reactions are grouped by the subsystem or pathway that their identifiers have in BiGG, VMH, KEGG or MetaCyc, so a group may be only a fragment of its pathway.

1. Imidazole glycerol 3 phosphate synthase, EC 2.4.2.-, 4.1.3.-, 4.3.2.
   L-Glutamine + 5-[(5-phospho-1-deoxyribulos-1-ylamino)methylideneamino]-1-(5-phosphoribosyl)imidazole-4-carboxamide → 5-Amino-1-(5-Phospho-D-ribosyl)imidazole-4-carboxamide + D-erythro-1-(Imidazol-4-yl)glycerol 3-phosphate + L-Glutamate + 2 H+  (cytosol)
   Genes: hisF [WP_022600637_1]

2. Ornithine carbamoyltransferase, EC 2.1.3.3
   Carbamoyl phosphate + L Ornithine ⇌ L-Citrulline + H+ + Phosphate  (cytosol)
   Genes: WP_022389674.1

3. Phosphoribosyl AMP cyclohydrolase, EC 3.5.4.19
   H+ + H2O + 1-(5-Phosphoribosyl)-AMP → 1-(5-Phosphoribosyl)-5-[(5-phosphoribosylamino)methylideneamino]imidazole-4-carboxamide  (cytosol)
   Genes: hisIE [WP_022390778_1]

Subsystem: Amino acids and related molecules